Path2Models BMID000000141417: Pyruvate metabolism
Organism: Chlorobium chlorochromatii (strain CaD3)
36 reactions and 42 genes.
The model assigns no subsystems; reactions are grouped by the KEGG pathway of their KEGG reaction, so a group may be only a fragment of its pathway. Arrows are two-way because the pipeline did not curate directions.

- H(+) + malonyl-CoA(5-) + ADP + phosphate ⇌ acetyl-CoA(4-) + ATP + bicarbonate in the intracellular. Acetyl-CoA:carbon-dioxide ligase (ADP-forming) (EC 6.4.1.2), encoded by Cag_0289 or Cag_0359 or Cag_0360 or Cag_0363. KEGG R00742.
- pyruvate + ATP + bicarbonate ⇌ H(+) + oxaloacetate + ADP + phosphate in the intracellular. Pyruvate:carbon-dioxide ligase (ADP-forming) (EC 6.4.1.1), encoded by Cag_0859. KEGG R00344.
- H(+) + oxaloacetate + GTP ⇌ CO(2) + GDP(2-) + phosphoenolpyruvate in the intracellular. GTP:oxaloacetate carboxy-lyase (adding GTP;phosphoenolpyruvate-forming) (EC 4.1.1.32), encoded by Cag_2012 or MetaCyc_GHBW_2025_MONOMER. KEGG R00431.
- H(+) + CO(2) + phosphoenolpyruvate + IDP ⇌ ITP(3-) + oxaloacetate in the intracellular. ITP:oxaloacetate carboxy-lyase (adding ITP; phosphoenolpyruvate-forming) (EC 4.1.1.32, 4.1.1.49), encoded by Cag_2012. KEGG R00726.
- H(+) + NADH(2-) + oxaloacetate ⇌ NAD(+) + (S)-malate in the intracellular. (S)-malate:NAD+ oxidoreductase (EC 1.1.1.299, 1.1.1.37, 1.1.1.38), encoded by Cag_0862 or MetaCyc_GHBW_872_MONOMER. KEGG R00342.
- H2O + fumarate(2-) ⇌ (S)-malate in the intracellular. (S)-malate hydro-lyase (fumarate-forming) (EC 4.2.1.2), encoded by Cag_0860 or MetaCyc_GHBW_870_MONOMER. KEGG R01082.
- H(+) + oxaloacetate + NADPH ⇌ NADP(+) + (S)-malate in the intracellular. (S)-malate:NADP+ oxidoreductase (EC 1.1.1.299, 1.1.1.82), encoded by Cag_0862. KEGG R00343.
- CO(2) + pyruvate + NADPH ⇌ NADP(+) + (S)-malate in the intracellular. (S)-Malate:NADP+ oxidoreductase(oxaloacetate-decarboxylating) (EC 1.1.1.38, 1.1.1.39, 1.1.1.40, 4.1.1.3), no gene assigned. KEGG R00216.
- NAD(+) + (S)-malate ⇌ NADH(2-) + CO(2) + pyruvate in the intracellular. (S)-malate:NAD+ oxidoreductase (decarboxylating) (EC 1.1.1.38, 1.1.1.39, 1.1.1.40, 4.1.1.3), no gene assigned. KEGG R00214.
- H(+) + H(+) + pyruvate + Thiamine diphosphate ⇌ CO(2) + 2-Hydroxyethyl-ThPP in the intracellular. pyruvate:thiamin diphosphate acetaldehydetransferase (decarboxylating) (EC 1.2.4.1, 2.2.1.6, 4.1.1.1), encoded by Cag_1903 or Cag_1905 or Cag_1276. KEGG R00014.
- H(+) + [Dihydrolipoyllysine-residue acetyltransferase] S-acetyldihydrolipoyllysine + Thiamine diphosphate ⇌ 2-Hydroxyethyl-ThPP + Enzyme N6-(lipoyl)lysine in the intracellular. R03270 (EC 1.2.4.1), encoded by Cag_1276. KEGG R03270.
- H(+) + NADH(2-) + Enzyme N6-(lipoyl)lysine ⇌ dihydrolipoylprotein + NAD(+) in the intracellular. enzyme N6-(dihydrolipoyl)lysine:NAD+ oxidoreductase (EC 1.8.1.4), encoded by Cag_1276 or Cag_0365 or Cag_0366. KEGG R07618.
- dihydrolipoylprotein + acetyl-CoA(4-) ⇌ CoA + [Dihydrolipoyllysine-residue acetyltransferase] S-acetyldihydrolipoyllysine in the intracellular. acetyl-CoA:enzyme N6-(dihydrolipoyl)lysine S-acetyltransferase (EC 2.3.1.12), encoded by Cag_1276. KEGG R02569.
- H2O + acetaldehyde + NAD(+) ⇌ 2 H(+) + NADH(2-) + acetate in the intracellular. Acetaldehyde:NAD+ oxidoreductase (EC 1.17.1.4, 1.2.1.18, 1.2.1.19, 1.2.1.21, 1.2.1.22, 1.2.1.24, 1.2.1.28, 1.2.1.3, 1.2.1.31, 1.2.1.32, 1.2.1.36, 1.2.1.39, 1.2.1.41, 1.2.1.46, 1.2.1.47, 1.2.1.48, 1.2.1.5, 1.2.1.69, 1.2.1.8, 1.5.1.12), encoded by Cag_1754. KEGG R00710.
- H2O + NADP(+) + acetaldehyde ⇌ 2 H(+) + acetate + NADPH in the intracellular. Acetaldehyde:NADP+ oxidoreductase (EC 1.2.1.3, 1.2.1.4, 1.2.1.5), encoded by Cag_1754. KEGG R00711.
- H2O + acetyl-CoA(4-) ⇌ H(+) + CoA + acetate in the intracellular. Acetyl-CoA hydrolase (EC 3.1.2.1), encoded by Cag_0060 or MetaCyc_GHBW_61_MONOMER. KEGG R00227.
- H(+) + acetate + ATP ⇌ diphosphate(3-) + acetyl AMP in the intracellular. ATP:acetate adenylyltransferase (EC 6.2.1.1), encoded by Cag_1685. KEGG R00316.
- H(+) + AMP + acetyl-CoA(4-) ⇌ CoA + acetyl AMP in the intracellular. acetyl adenylate:CoA acetyltransferase (EC 6.2.1.1), encoded by Cag_1685. KEGG R00236.
- pyruvate + ATP + phosphate ⇌ H(+) + diphosphate(3-) + AMP + phosphoenolpyruvate in the intracellular. ATP:pyruvate,phosphate phosphotransferase (EC 2.7.9.1), encoded by Cag_0155 or MetaCyc_GHBW_162_MONOMER. KEGG R00206.
- pyruvate + ATP ⇌ H(+) + ADP + phosphoenolpyruvate in the intracellular. ATP:pyruvate 2-O-phosphotransferase (EC 2.7.1.40), encoded by Cag_0204. KEGG R00200.
- CO(2) + ADP + phosphoenolpyruvate ⇌ ATP + oxaloacetate in the intracellular. ATP:oxaloacetate carboxy-lyase (transphosphorylating;phosphoenolpyruvate-forming) (EC 4.1.1.49), encoded by Cag_2012. KEGG R00341.
- H(+) + oxaloacetate + phosphate ⇌ CO(2) + H2O + phosphoenolpyruvate in the intracellular. phosphate:oxaloacetate carboxy-lyase (adding phosphate;phosphoenolpyruvate-forming) (EC 4.1.1.31), encoded by Cag_2012. KEGG R00345.
- H(+) + CO(2) + reduced ferredoxin + acetyl-CoA(4-) ⇌ CoA + oxidized ferredoxin + pyruvate in the intracellular. pyruvate:ferredoxin 2-oxidoreductase (CoA-acetylating) (EC 1.2.7.-, 1.2.7.1), encoded by Cag_1730 or Cag_1276. KEGG R01196.
- 2 H(+) + pyruvate + 2 ferrocytochrome c ⇌ 2 ferricytochrome c + (R)-lactate in the intracellular. (R)-Lactate:ferricytochrome-c 2-oxidoreductase (EC 1.1.2.4), encoded by Cag_0799 or Cag_1163. KEGG R00197.
- H(+) + (R)-lactate + glutathione ⇌ (R)-S-lactoylglutathionate(1-) + H2O in the intracellular. (R)-S-Lactoylglutathione hydrolase (EC 3.1.2.6), encoded by Cag_0125 or MetaCyc_GHBW_131_MONOMER. KEGG R01736.
- H2O + NAD(+) + (R)-lactaldehyde ⇌ 2 H(+) + NADH(2-) + (R)-lactate in the intracellular. (R)-Lactaldehyde:NAD+ 2-oxidoreductase (EC 1.2.1.21, 1.2.1.23), no gene assigned. KEGG R01735.
- H(+) + NADH(2-) + pyruvate ⇌ (R)-lactate + NAD(+) in the intracellular. (R)-Lactate:NAD+ oxidoreductase (EC 1.1.1.28), encoded by MetaCyc_GHBW_1390_MONOMER. KEGG R00704.
- H(+) + NADH(2-) + pyruvate ⇌ (S)-lactate + NAD(+) in the intracellular. (S)-Lactate:NAD+ oxidoreductase (EC 1.1.1.27), encoded by MetaCyc_GHBW_872_MONOMER. KEGG R00703.
- H(+) + NADH(2-) + acetyl-CoA(4-) ⇌ CoA + acetaldehyde + NAD(+) in the intracellular. acetaldehyde:NAD+ oxidoreductase (CoA-acetylating) (EC 1.2.1.10), no gene assigned. KEGG R00228.
- CoA + pyruvate ⇌ acetyl-CoA(4-) + formate in the intracellular. Acetyl-CoA:formate C-acetyltransferase (EC 1.97.1.4, 2.3.1.54), encoded by Cag_1276. KEGG R00212.
- H2O + acetyl-CoA(4-) + 3-methyl-2-oxobutanoate ⇌ H(+) + CoA + (2S)-2-isopropylmalate(2-) in the intracellular. acetyl-CoA:3-methyl-2-oxobutanoate C-acetyltransferase (thioester-hydrolysing, carboxymethyl-forming) (EC 2.3.3.13, 4.1.3.12), encoded by Cag_1673 or Cag_1898 or MetaCyc_GHBW_1240_MONOMER or MetaCyc_GHBW_1689_MONOMER or MetaCyc_GHBW_1913_MONOMER. KEGG R01213.
- H2O + 2-oxoglutarate + acetyl-CoA(4-) ⇌ H(+) + (2R)-homocitrate + CoA in the intracellular. acetyl-CoA:2-oxoglutarate C-acetyltransferase (thioester-hydrolysing, carboxymethyl forming) (EC 2.3.3.14, 4.1.3.21), encoded by Cag_1229. KEGG R00271.
- CoA + acetate + ATP ⇌ acetyl-CoA(4-) + ADP + phosphate in the intracellular. Acetate:CoA ligase (ADP-forming) (EC 6.2.1.13), encoded by Cag_1685. KEGG R00229.
- H(+) + oxaloacetate ⇌ CO(2) + pyruvate in the intracellular. oxaloacetate carboxy-lyase (pyruvate-forming) (EC 1.1.1.38, 1.1.1.40, 4.1.1.-, 4.1.1.3), encoded by Cag_0859 or MetaCyc_GHBW_869_MONOMER. KEGG R00217, R00219.
- H2O + pyruvate + ATP ⇌ 2 H(+) + AMP + phosphoenolpyruvate + phosphate in the intracellular. ATP:pyruvate,water phosphotransferase (EC 2.7.9.2), no gene assigned. KEGG R00199.
- succinate(2-) + Ubiquinone ⇌ Ubiquinol + fumarate(2-) in the intracellular. Succinate:ubiquinone oxidoreductase (EC 1.3.5.1), encoded by Cag_0127 or Cag_0128 or Cag_0129 or Cag_1933 or Cag_1934 or Cag_1935. KEGG R02164.